One carbon pool by folate - Prochlorococcus marinus MIT 9215
KEGG pathway pmh00670
Organism: Prochlorococcus marinus MIT 9215 (Prokaryotes > Bacteria > Cyanobacteriota > Prochlorococcus)
Genes are placed on KEGG's reference pathway by orthology. The organism may not use every step.
Class: Metabolism > Metabolism of cofactors and vitamins

C1-unit interconversion, prokaryotes (module M00140, partly present):
Step 1: Tetrahydrofolate <=> 5,10-Methylenetetrahydrofolate. 5,10-Methylenetetrahydrofolate + Glycine + H2O <=> Tetrahydrofolate + L-Serine (R00945, EC 2.1.2.1). Catalysed by glycine hydroxymethyltransferase: glyA (P9215_02821).
Step 2: 5,10-Methylenetetrahydrofolate <=> 5,10-Methenyltetrahydrofolate. 5,10-Methylenetetrahydrofolate + NADP+ <=> 5,10-Methenyltetrahydrofolate + NADPH (R01220, EC 1.5.1.5). Catalysed by methylenetetrahydrofolate dehydrogenase (NADP+) / methenyltetrahydrofolate cyclohydrolase: folD (P9215_12041).
Step 3: 5,10-Methenyltetrahydrofolate <=> 10-Formyltetrahydrofolate. 5,10-Methenyltetrahydrofolate + H2O <=> 10-Formyltetrahydrofolate + H+ (R01655, EC 3.5.4.9). Catalysed by methylenetetrahydrofolate dehydrogenase (NADP+) / methenyltetrahydrofolate cyclohydrolase: folD.
Step 4: 10-Formyltetrahydrofolate <=> Tetrahydrofolate. Reaction R00943. No gene is listed for this step.

Methionine degradation (module M00035, partly present):
Step 1: L-Methionine => S-Adenosyl-L-methionine. Orthophosphate + Diphosphate + S-Adenosyl-L-methionine <=> ATP + L-Methionine + H2O (R00177, EC 2.5.1.6). Catalysed by S-adenosylmethionine synthetase: metK (P9215_03361).
Step 2: S-Adenosyl-L-methionine => S-Adenosyl-L-homocysteine. S-Adenosyl-L-methionine + DNA cytosine <=> S-Adenosyl-L-homocysteine + 5-Methylcytosine in DNA (R04858, EC 2.1.1.37). Catalysed by DNA (cytosine-5)-methyltransferase 1: P9215_04591.
Step 3: S-Adenosyl-L-homocysteine => L-Homocysteine. S-Adenosyl-L-homocysteine + H2O <=> Adenosine + L-Homocysteine (R00192, EC 3.13.2.1). Catalysed by adenosylhomocysteinase: sam1 (P9215_18991).
Step 4: L-Serine + L-Homocysteine => L-Cystathionine. Reaction R01290. No gene is listed for this step.

Further reactions:
* 5-Methyltetrahydrofolate <=> Tetrahydrofolate. 5-Methyltetrahydrofolate + L-Homocysteine <=> Tetrahydrofolate + L-Methionine (R00946, EC 2.1.1.13). Catalysed by 5-methyltetrahydrofolate--homocysteine methyltransferase: metH (P9215_10151).
* Tetrahydrofolate <=> 5,10-Methylenetetrahydrofolate. [Protein]-S8-aminomethyldihydrolipoyllysine + Tetrahydrofolate <=> Dihydrolipoylprotein + 5,10-Methylenetetrahydrofolate + Ammonia (R04125, EC 2.1.2.10). Catalysed by glycine cleavage system T protein (aminomethyltransferase): gcvT (P9215_19601).
* 5,10-Methylenetetrahydrofolate <=> Tetrahydrofolate. 5,10-Methylenetetrahydrofolate + dUMP + NADPH + H+ <=> Tetrahydrofolate + dTMP + NADP+ (R06613, EC 2.1.1.148). Catalysed by thymidylate synthase (FAD): thy1 (P9215_02661).
* 5,10-Methylenetetrahydrofolate => 5-Methyltetrahydrofolate. 5-Methyltetrahydrofolate + NAD+ <=> 5,10-Methylenetetrahydrofolate + NADH + H+ (R07168, EC 1.5.1.54). Catalysed by methylenetetrahydrofolate reductase (NADH): metF (P9215_01701).
* 5,10-Methenyltetrahydrofolate => Folinic acid. Folinic acid <=> 5,10-Methenyltetrahydrofolate + H2O (R02300, EC 2.1.2.10). Catalysed by glycine cleavage system T protein (aminomethyltransferase): gcvT.
* Folinic acid => 5,10-Methenyltetrahydrofolate. ATP + Folinic acid + H+ <=> ADP + Orthophosphate + 5,10-Methenyltetrahydrofolate (R02301, EC 6.3.3.2). Catalysed by 5-formyltetrahydrofolate cyclo-ligase: P9215_11881.
* 5,10-Methenyltetrahydrofolate => Tetrahydrofolate. 5'-Phosphoribosylglycinamide + 5,10-Methenyltetrahydrofolate + H2O <=> 5'-Phosphoribosyl-N-formylglycinamide + Tetrahydrofolate (R04326, EC 2.1.2.2). Catalysed by phosphoribosylglycinamide formyltransferase 1: purN (P9215_10011).
* 10-Formyltetrahydrofolate => Tetrahydrofolate. 10-Formyltetrahydrofolate + H2O <=> Formate + Tetrahydrofolate (R00944, EC 3.5.1.10). Catalysed by formyltetrahydrofolate deformylase: purU (P9215_19751).
* 10-Formyltetrahydrofolate <=> Tetrahydrofolate. 10-Formyltetrahydrofolate + 5'-Phosphoribosylglycinamide <=> Tetrahydrofolate + 5'-Phosphoribosyl-N-formylglycinamide (R04325, EC 2.1.2.2). Catalysed by phosphoribosylglycinamide formyltransferase 1: purN.
* 10-Formyltetrahydrofolate <=> Tetrahydrofolate. 10-Formyltetrahydrofolate + 1-(5'-Phosphoribosyl)-5-amino-4-imidazolecarboxamide <=> Tetrahydrofolate + 1-(5'-Phosphoribosyl)-5-formamido-4-imidazolecarboxamide (R04560, EC 2.1.2.3). Catalysed by phosphoribosylaminoimidazolecarboxamide formyltransferase / IMP cyclohydrolase: purH (P9215_02901).

Other genes on the map:
* gcvP (P9215_19411): Glycine cleavage system P-protein [K00281; EC 1.4.4.2]
* lpd (P9215_15261): putative dihydrolipoamide dehydrogenase [K00382; EC 1.8.1.4]
* gcvH (P9215_19421): putative Glycine cleavage H-protein [K02437]

Modules complete in this genome:
* Glycine cleavage system (M00621)
